Vitamin B6 metabolism in Escherichia coli O157:H7 str. EC4024
Subsystem of Escherichia_8 (cgj-tang/MAMBO_MCMC_run), a genome-scale metabolic model of Escherichia coli O157:H7 str. EC4024. It holds 12 reactions and 15 genes.
The model file names no subsystems; reactions are grouped by the subsystem or pathway that their identifiers have in BiGG, VMH, KEGG or MetaCyc, so a group may be only a fragment of its pathway.

1. D-erythrose 4-phosphate:NAD+ oxidoreductase, EC 1.2.1.72
   H2O + NAD + D-Erythrose4-phosphate => NADH + 2 H+ + 4-Phosphoerythronate  (cytosol_0)
   Genes: ((fig|444454.5.peg.1241) or (fig|444454.5.peg.353)) or (fig|444454.5.peg.2846)

2. 4-phospho-D-erythronate:NAD+ 2-oxidoreductase, EC 1.1.1.290
   NAD + 4-Phosphoerythronate <=> NADH + H+ + 2-Oxo-3-hydroxy-4-phosphobutanoate  (cytosol_0)
   Genes: (fig|444454.5.peg.730) or (fig|444454.5.peg.2137)

3. O-Phospho-4-hydroxy-L-threonine:2-oxoglutarate aminotransferase, EC 2.6.1.52
   2-Oxoglutarate + 4-(Phosphonooxy)-threonine <=> L-Glutamate + 2-Oxo-3-hydroxy-4-phosphobutanoate  (cytosol_0)
   Genes: (fig|444454.5.peg.5488) or (fig|444454.5.peg.168)

4. NAD-dependent threonine 4-phosphate dehydrogenase, EC 1.1.1.262
   NAD + 4-(Phosphonooxy)-threonine <=> NADH + H+ + 2-Amino-3-oxo-4-phosphonooxybutyrate  (cytosol_0)
   Genes: (fig|444454.5.peg.4520) or (fig|444454.5.peg.4520)

5. rxn05116
   H+ + 2-Amino-3-oxo-4-phosphonooxybutyrate => CO2 + 3-Amino-2-oxopropyl phosphate  (cytosol_0)
   Genes: fig|444454.5.peg.4520

6. pyridoxine 5'-phosphate synthase, EC 2.6.99.2
   1-deoxy-D-xylulose5-phosphate + 3-Amino-2-oxopropyl phosphate => 2 H2O + Phosphate + H+ + Pyridoxine phosphate  (cytosol_0)
   Genes: (fig|444454.5.peg.917) or (fig|444454.5.peg.2455)

7. ATP pyridoxine 5 phosphotransferase, EC 2.7.1.-, 2.7.1.35
   ATP + Pyridoxol <=> ADP + H+ + Pyridoxine phosphate  (cytosol_0)
   Genes: ((fig|444454.5.peg.2308) or (fig|444454.5.peg.5623)) or (fig|444454.5.peg.4463)

8. Pyridoxine 5-phosphate:oxygen oxidoreductase (deaminating), EC 1.4.3.5
   O2 + Pyridoxine phosphate => Pyridoxal phosphate + H2O2  (cytosol_0)
   Genes: fig|444454.5.peg.5625

9. ATP:pyridoxal 5'-phosphotransferase, EC 2.7.1.35
   ATP + Pyridoxal <=> ADP + Pyridoxal phosphate + H+  (cytosol_0)
   Genes: ((fig|444454.5.peg.2308) or (fig|444454.5.peg.5623)) or (fig|444454.5.peg.4463)

10. O-Phospho-4-hydroxy-L-threonine phospho-lyase (adding water), EC 4.2.3.1
   H2O + 4-(Phosphonooxy)-threonine => Phosphate + 4-Hydroxy-L-threonine  (cytosol_0)
   Genes: fig|444454.5.peg.4464

11. ATP:pyridoxal 5'-phosphotransferase, EC 2.7.1.35
   ATP + PM <=> ADP + H+ + Pyridoxamine phosphate  (cytosol_0)
   Genes: ((fig|444454.5.peg.2308) or (fig|444454.5.peg.5623)) or (fig|444454.5.peg.4463)

12. Pyridoxamine-5'-phosphate:oxygen oxidoreductase (deaminating), EC 1.4.3.5
   H2O + O2 + Pyridoxamine phosphate => NH3 + Pyridoxal phosphate + H2O2  (cytosol_0)
   Genes: fig|444454.5.peg.5625